lb-wt_transition_phaseContext_Model (extrevaro/e-merlin): Glycolysis
Organism: Pseudomonas putida KT2440
3 reactions and 5 genes.
The model file names no subsystems; reactions are grouped by the subsystem or pathway that their identifiers have in BiGG, VMH, KEGG or MetaCyc, so a group may be only a fragment of its pathway.

reaction | equation | compartment | EC | gene rule | PMID
Dehydrogluconokinase | 2-Dehydro-D-gluconate + ATP C10H12N5O13P3 + 2 H+ => 6-Phospho-2-dehydro-D-gluconate + ADP C10H12N5O10P2 | cytosol | 2.7.1.13 | PP_3378 | -
Phosphogluconate 2 dehydrogenase | 6-Phospho-2-dehydro-D-gluconate + NADPH <=> 6-Phospho-D-gluconate + 2 H+ + NADP+ | cytosol | 1.1.1.43 | PP_3376 | -
Gluconate 2 dehydrogenase  periplasm | D-Gluconate [periplasm] + Ubiquinone-8 [cytosol] <=> 2-Dehydro-D-gluconate [periplasm] + Ubiquinol-8 [cytosol] | several | - | PP_3382 and PP_3383 and PP_3384 | -